Selenocompound metabolism - Bacillus amyloliquefaciens TA208
KEGG pathway baz00450
Organism: Bacillus amyloliquefaciens TA208 (Prokaryotes > Bacteria > Bacilli > Bacillus)
The steps and any description are KEGG's general ones. This genome's genes are matched to them by orthology.
Class: Metabolism > Metabolism of other amino acids

Reactions
  L-Selenocysteine => L-Alanine + Hydrogen selenide. L-Selenocysteine + Reduced acceptor <=> Hydrogen selenide + L-Alanine + Acceptor (R03599, EC 4.4.1.16). Catalysed by cysteine desulfurase / selenocysteine lyase: sufS (BAMTA208_16535).
  Selenate => Adenylyl selenate. ATP + Selenate <=> Diphosphate + Adenylyl selenate (R04929, EC 2.7.7.4). Catalysed by sulfate adenylyltransferase: sat (BAMTA208_09355).
  L-Selenocysteine => L-Selenocystathionine. O-Phosphorylhomoserine + L-Selenocysteine <=> L-Selenocystathionine + Orthophosphate (R04944, EC 2.5.1.48). Catalysed by cystathionine gamma-synthase: metI (BAMTA208_11630).
  L-Selenocystathionine => Selenohomocysteine. L-Selenocystathionine + H2O <=> Selenohomocysteine + Ammonia + Pyruvate (R04941, EC 4.4.1.13). Catalysed by cysteine-S-conjugate beta-lyase: metC (BAMTA208_11625); cysteine-S-conjugate beta-lyase: patB (BAMTA208_15625).
  Selenohomocysteine => L-Selenomethionine. Selenohomocysteine + 5-Methyltetrahydropteroyltri-L-glutamate <=> L-Selenomethionine + Tetrahydropteroyltri-L-glutamate (R09365, EC 2.1.1.13, 2.1.1.14). Catalysed by 5-methyltetrahydropteroyltriglutamate--homocysteine methyltransferase: metE (BAMTA208_10525); methionine synthase / methylenetetrahydrofolate reductase (NADH): yitJ (BAMTA208_05120).
  L-Selenomethionine => Selenomethionyl-tRNA(Met). ATP + L-Selenomethionine + tRNA(Met) <=> AMP + Diphosphate + Selenomethionyl-tRNA(Met) (R04773, EC 6.1.1.10). Catalysed by methionyl-tRNA synthetase: metS (BAMTA208_00195).
  L-Selenocysteine => L-Selenocystathionine. O-Succinyl-L-homoserine + L-Selenocysteine <=> L-Selenocystathionine + Succinate (R04946, EC 2.5.1.48). Catalysed by cystathionine gamma-synthase: metI.
  Selenite => Hydrogen selenide. Hydrogen selenide + 3 NADP+ + 3 H2O <=> Selenite + 3 NADPH + 5 H+ (R03596, EC 1.8.1.9). Catalysed by thioredoxin reductase (NADPH): trxB (BAMTA208_17645).
  Methylselenic acid => Methaneselenol. 2 NADPH + 2 H+ + Methylselenic acid <=> 2 NADP+ + 2 H2O + Methaneselenol (R09372, EC 1.8.1.9). Catalysed by thioredoxin reductase (NADPH): trxB.
